Metabolic pathways - Leclercia sp. W17 (part 2 of 10)
KEGG pathway lee01100
Organism: Leclercia sp. W17 (Prokaryotes > Bacteria > Enterobacteria > Leclercia)
Derived from the reference map by orthology, which does not show that the pathway is active here.

[De novo purine biosynthesis, PRPP + glutamine => IMP (module M00048, complete in this genome)]
9. 1-(5'-Phosphoribosyl)-5-amino-4-(N-succinocarboxamide)-imidazole <=> 1-(5'-Phosphoribosyl)-5-amino-4-imidazolecarboxamide. 1-(5'-Phosphoribosyl)-5-amino-4-(N-succinocarboxamide)-imidazole <=> Fumarate + 1-(5'-Phosphoribosyl)-5-amino-4-imidazolecarboxamide (R04559, EC 4.3.2.2). Catalysed by adenylosuccinate lyase: DVA44_14790.
10. 1-(5'-Phosphoribosyl)-5-amino-4-imidazolecarboxamide <=> 1-(5'-Phosphoribosyl)-5-formamido-4-imidazolecarboxamide. 10-Formyltetrahydrofolate + 1-(5'-Phosphoribosyl)-5-amino-4-imidazolecarboxamide <=> Tetrahydrofolate + 1-(5'-Phosphoribosyl)-5-formamido-4-imidazolecarboxamide (R04560, EC 2.1.2.3). Catalysed by phosphoribosylaminoimidazolecarboxamide formyltransferase / IMP cyclohydrolase: purH (DVA44_01060).
11. 1-(5'-Phosphoribosyl)-5-formamido-4-imidazolecarboxamide <=> IMP. IMP + H2O <=> 1-(5'-Phosphoribosyl)-5-formamido-4-imidazolecarboxamide (R01127, EC 3.5.4.10). Catalysed by phosphoribosylaminoimidazolecarboxamide formyltransferase / IMP cyclohydrolase: purH.

[Pentose phosphate pathway (Pentose phosphate cycle) (module M00004, complete in this genome)]
1. beta-D-Glucose 6-phosphate <=> D-Glucono-1,5-lactone 6-phosphate. beta-D-Glucose 6-phosphate + NADP+ <=> D-Glucono-1,5-lactone 6-phosphate + NADPH + H+ (R02736, EC 1.1.1.363, 1.1.1.49). Catalysed by glucose-6-phosphate 1-dehydrogenase: zwf (DVA44_09230). Alternatively: beta-D-Glucose 6-phosphate + NAD+ <=> D-Glucono-1,5-lactone 6-phosphate + NADH + H+ (R10907, EC 1.1.1.363). Catalysed by glucose-6-phosphate 1-dehydrogenase: zwf.
2. D-Glucono-1,5-lactone 6-phosphate <=> 6-Phospho-D-gluconate. D-Glucono-1,5-lactone 6-phosphate + H2O <=> 6-Phospho-D-gluconate (R02035, EC 3.1.1.31). Catalysed by 6-phosphogluconolactonase: DVA44_17020, DVA44_21380.
3. 6-Phospho-D-gluconate <=> D-Ribulose 5-phosphate. 6-Phospho-D-gluconate + NADP+ <=> D-Ribulose 5-phosphate + CO2 + NADPH + H+ (R01528, EC 1.1.1.44). Catalysed by 6-phosphogluconate dehydrogenase: DVA44_07985. Alternatively: 6-Phospho-D-gluconate + NAD+ <=> D-Ribulose 5-phosphate + CO2 + NADH + H+ (R10221, EC 1.1.1.343). Catalysed by 6-phosphogluconate dehydrogenase: DVA44_07985.
4. D-Ribulose 5-phosphate <=> D-Xylulose 5-phosphate (R01529, EC 5.1.3.1). Catalysed by ribulose-phosphate 3-epimerase: DVA44_01790.
5. From the product of step 3: D-Ribulose 5-phosphate <=> D-Ribose 5-phosphate. D-Ribose 5-phosphate <=> D-Ribulose 5-phosphate (R01056, EC 5.3.1.6). Catalysed by ribose 5-phosphate isomerase A: DVA44_04115.
6. D-Ribose 5-phosphate + D-Xylulose 5-phosphate <=> Sedoheptulose 7-phosphate + D-Glyceraldehyde 3-phosphate. Sedoheptulose 7-phosphate + D-Glyceraldehyde 3-phosphate <=> D-Ribose 5-phosphate + D-Xylulose 5-phosphate (R01641, EC 2.2.1.1). Catalysed by transketolase: tkt (DVA44_04070), DVA44_05255, DVA44_05260, tkt (DVA44_06365), DVA44_18035, DVA44_18040.
7. Sedoheptulose 7-phosphate + D-Glyceraldehyde 3-phosphate <=> D-Erythrose 4-phosphate + D-Fructose 6-phosphate (R08575, EC 2.2.1.2). Catalysed by transaldolase: tal (DVA44_06370), tal (DVA44_20485).
8. D-Erythrose 4-phosphate + D-Xylulose 5-phosphate <=> D-Fructose 6-phosphate + D-Glyceraldehyde 3-phosphate. D-Fructose 6-phosphate + D-Glyceraldehyde 3-phosphate <=> D-Erythrose 4-phosphate + D-Xylulose 5-phosphate (R01067, EC 2.2.1.1). Catalysed by transketolase: tkt, DVA44_05255, DVA44_05260, DVA44_18035, DVA44_18040.
9. D-Fructose 6-phosphate <=> alpha-D-Glucose 6-phosphate. alpha-D-Glucose 6-phosphate <=> D-Fructose 6-phosphate (R13199, EC 5.3.1.9). Catalysed by glucose-6-phosphate isomerase: DVA44_22430.
10. alpha-D-Glucose 6-phosphate <=> beta-D-Glucose 6-phosphate (R02739, EC 5.1.3.15, 5.3.1.9). Catalysed by glucose-6-phosphate 1-epimerase: DVA44_14360; glucose-6-phosphate isomerase: DVA44_22430.

[Valine/isoleucine biosynthesis, pyruvate => valine / 2-oxobutanoate => isoleucine (module M00019, complete in this genome)]
1. Pyruvate <=> (S)-2-Acetolactate. (S)-2-Acetolactate + CO2 <=> 2 Pyruvate (R00226, EC 2.2.1.6). Catalysed by acetolactate synthase I/II/III large subunit: DVA44_00150, DVA44_04060, DVA44_20215, DVA44_22915; acetolactate synthase I/III small subunit: DVA44_00155, DVA44_20210; acetolactate synthase II small subunit: DVA44_22910.
2. (S)-2-Acetolactate <=> 3-Hydroxy-3-methyl-2-oxobutanoic acid (R05071, EC 1.1.1.86). Catalysed by ketol-acid reductoisomerase: DVA44_22885.
3. 3-Hydroxy-3-methyl-2-oxobutanoic acid => (R)-2,3-Dihydroxy-3-methylbutanoate. (R)-2,3-Dihydroxy-3-methylbutanoate + NADP+ <=> 3-Hydroxy-3-methyl-2-oxobutanoic acid + NADPH + H+ (R04440, EC 1.1.1.86). Catalysed by ketol-acid reductoisomerase: DVA44_22885.
  Alternative to steps 2-3: (S)-2-Acetolactate => (R)-2,3-Dihydroxy-3-methylbutanoate. (R)-2,3-Dihydroxy-3-methylbutanoate + NADP+ <=> (S)-2-Acetolactate + NADPH + H+ (R04439, EC 1.1.1.86). Catalysed by ketol-acid reductoisomerase: DVA44_22885.
4. (R)-2,3-Dihydroxy-3-methylbutanoate <=> 3-Methyl-2-oxobutanoic acid. (R)-2,3-Dihydroxy-3-methylbutanoate <=> 3-Methyl-2-oxobutanoic acid + H2O (R04441, EC 4.2.1.9). Catalysed by dihydroxy-acid dehydratase: DVA44_22900.
5. 3-Methyl-2-oxobutanoic acid <=> L-Valine. L-Valine + 2-Oxoglutarate <=> 3-Methyl-2-oxobutanoic acid + L-Glutamate (R01214, EC 2.6.1.42). Catalysed by branched-chain amino acid aminotransferase: ilvE (DVA44_22905).
6. New starting compound: 2-Oxobutanoate <=> (S)-2-Aceto-2-hydroxybutanoate. Pyruvate + 2-Oxobutanoate <=> (S)-2-Aceto-2-hydroxybutanoate + CO2 (R08648, EC 2.2.1.6). Catalysed by acetolactate synthase I/II/III large subunit: DVA44_00150, DVA44_04060, DVA44_20215, DVA44_22915; acetolactate synthase I/III small subunit: DVA44_00155, DVA44_20210; acetolactate synthase II small subunit: DVA44_22910.
7. (S)-2-Aceto-2-hydroxybutanoate <=> (R)-3-Hydroxy-3-methyl-2-oxopentanoate (R05069, EC 1.1.1.86). Catalysed by ketol-acid reductoisomerase: DVA44_22885.
8. (R)-3-Hydroxy-3-methyl-2-oxopentanoate => (R)-2,3-Dihydroxy-3-methylpentanoate. (R)-2,3-Dihydroxy-3-methylpentanoate + NADP+ <=> (R)-3-Hydroxy-3-methyl-2-oxopentanoate + NADPH + H+ (R05068, EC 1.1.1.86). Catalysed by ketol-acid reductoisomerase: DVA44_22885.
9. (R)-2,3-Dihydroxy-3-methylpentanoate <=> (S)-3-Methyl-2-oxopentanoic acid. (R)-2,3-Dihydroxy-3-methylpentanoate <=> (S)-3-Methyl-2-oxopentanoic acid + H2O (R05070, EC 4.2.1.9). Catalysed by dihydroxy-acid dehydratase: DVA44_22900.
10. (S)-3-Methyl-2-oxopentanoic acid <=> L-Isoleucine. L-Isoleucine + 2-Oxoglutarate <=> (S)-3-Methyl-2-oxopentanoic acid + L-Glutamate (R02199, EC 2.6.1.42). Catalysed by branched-chain amino acid aminotransferase: ilvE.

[Methionine salvage pathway (module M00034, complete in this genome)]
1. L-Methionine <=> S-Adenosyl-L-methionine. Orthophosphate + Diphosphate + S-Adenosyl-L-methionine <=> ATP + L-Methionine + H2O (R00177, EC 2.5.1.6). Catalysed by S-adenosylmethionine synthetase: metK (DVA44_03945).
2. S-Adenosyl-L-methionine <=> S-Adenosylmethioninamine. S-Adenosyl-L-methionine + H+ <=> S-Adenosylmethioninamine + CO2 (R00178, EC 4.1.1.50). Catalysed by S-adenosylmethionine decarboxylase: DVA44_19990.
3. S-Adenosylmethioninamine <=> 5'-Methylthioadenosine. S-Adenosylmethioninamine + Putrescine <=> 5'-Methylthioadenosine + Spermidine (R01920, EC 2.5.1.16). Catalysed by spermidine synthase: DVA44_19985.
4. 5'-Methylthioadenosine <=> 5-Methylthio-D-ribose. 5'-Methylthioadenosine + H2O <=> Adenine + 5-Methylthio-D-ribose (R01401, EC 3.2.2.9). Catalysed by adenosylhomocysteine nucleosidase: mtnN (DVA44_19835).
5. 5-Methylthio-D-ribose <=> S-Methyl-5-thio-D-ribose 1-phosphate. ATP + 5-Methylthio-D-ribose <=> ADP + S-Methyl-5-thio-D-ribose 1-phosphate (R04143, EC 2.7.1.100). Catalysed by 5-methylthioribose kinase: DVA44_17675.
  Alternative to steps 4-5: 5'-Methylthioadenosine <=> S-Methyl-5-thio-D-ribose 1-phosphate. 5'-Methylthioadenosine + Orthophosphate <=> Adenine + S-Methyl-5-thio-D-ribose 1-phosphate (R01402, EC 2.4.2.28). Catalysed by purine-nucleoside/S-methyl-5'-thioadenosine phosphorylase / adenosine deaminase: DVA44_05705.
6. S-Methyl-5-thio-D-ribose 1-phosphate <=> S-Methyl-5-thio-D-ribulose 1-phosphate (R04420, EC 5.3.1.23). Catalysed by methylthioribose-1-phosphate isomerase: mtnA (DVA44_17670).
7. S-Methyl-5-thio-D-ribulose 1-phosphate <=> 2,3-Diketo-5-methylthiopentyl-1-phosphate. S-Methyl-5-thio-D-ribulose 1-phosphate <=> 2,3-Diketo-5-methylthiopentyl-1-phosphate + H2O (R07392, EC 4.2.1.109). Catalysed by methylthioribulose-1-phosphate dehydratase: DVA44_17655.
8. 2,3-Diketo-5-methylthiopentyl-1-phosphate <=> 2-Hydroxy-3-keto-5-methylthiopentenyl-1-phosphate. Reaction R07393. No gene is listed for this step.
9. 2-Hydroxy-3-keto-5-methylthiopentenyl-1-phosphate <=> 1,2-Dihydroxy-5-(methylthio)pent-1-en-3-one. Reaction R07394. No gene is listed for this step.
  Alternative to steps 8-9: 2,3-Diketo-5-methylthiopentyl-1-phosphate <=> 1,2-Dihydroxy-5-(methylthio)pent-1-en-3-one. 2,3-Diketo-5-methylthiopentyl-1-phosphate + H2O <=> 1,2-Dihydroxy-5-(methylthio)pent-1-en-3-one + Orthophosphate (R07395, EC 3.1.3.77). Catalysed by enolase-phosphatase E1: mtnC (DVA44_17660).
10. 1,2-Dihydroxy-5-(methylthio)pent-1-en-3-one <=> 4-Methylthio-2-oxobutanoic acid. 1,2-Dihydroxy-5-(methylthio)pent-1-en-3-one + Oxygen <=> 4-Methylthio-2-oxobutanoic acid + Formate (R07364, EC 1.13.11.54). Catalysed by 1,2-dihydroxy-3-keto-5-methylthiopentene dioxygenase: DVA44_17665.
11. 4-Methylthio-2-oxobutanoic acid <=> L-Methionine. 4-Methylthio-2-oxobutanoic acid + L-Glutamate <=> L-Methionine + 2-Oxoglutarate (R07396, EC 2.6.1.57). Catalysed by aromatic-amino-acid transaminase: DVA44_22310.

[Heme biosynthesis, plants and bacteria, glutamate => heme (module M00121, complete in this genome)]
1. L-Glutamate <=> L-Glutamyl-tRNA(Glu). tRNA(Glu) + L-Glutamate + ATP <=> L-Glutamyl-tRNA(Glu) + Diphosphate + AMP (R05578, EC 6.1.1.17). Catalysed by glutamyl-tRNA synthetase: DVA44_06525.
2. L-Glutamyl-tRNA(Glu) <=> (S)-4-Amino-5-oxopentanoate. L-Glutamyl-tRNA(Glu) + NADPH + H+ <=> (S)-4-Amino-5-oxopentanoate + tRNA(Glu) + NADP+ (R04109, EC 1.2.1.70). Catalysed by glutamyl-tRNA reductase: DVA44_09805.
3. (S)-4-Amino-5-oxopentanoate <=> 5-Aminolevulinate. 5-Aminolevulinate <=> (S)-4-Amino-5-oxopentanoate (R02272, EC 5.4.3.8). Catalysed by glutamate-1-semialdehyde 2,1-aminomutase: hemL (DVA44_19860).
4. 5-Aminolevulinate <=> Porphobilinogen. 2 5-Aminolevulinate <=> Porphobilinogen + 2 H2O (R00036, EC 4.2.1.24). Catalysed by porphobilinogen synthase: DVA44_18955.
5. Porphobilinogen <=> Hydroxymethylbilane. 4 Porphobilinogen + H2O <=> Hydroxymethylbilane + 4 Ammonia (R00084, EC 2.5.1.61). Catalysed by hydroxymethylbilane synthase: DVA44_22750.
6. Hydroxymethylbilane <=> Uroporphyrinogen III. Hydroxymethylbilane <=> Uroporphyrinogen III + H2O (R03165, EC 4.2.1.75). Catalysed by uroporphyrinogen-III synthase: DVA44_22755.
7. Uroporphyrinogen III <=> Coproporphyrinogen III. Uroporphyrinogen III <=> Coproporphyrinogen III + 4 CO2 (R03197, EC 4.1.1.37). Catalysed by uroporphyrinogen decarboxylase: DVA44_01030.
8. Coproporphyrinogen III <=> Protoporphyrinogen IX. Coproporphyrinogen III + Oxygen <=> Protoporphyrinogen IX + 2 CO2 + 2 H2O (R03220, EC 1.3.3.3). Catalysed by coproporphyrinogen III oxidase: DVA44_06385. Alternatively: Coproporphyrinogen III + 2 S-Adenosyl-L-methionine <=> Protoporphyrinogen IX + 2 CO2 + 2 L-Methionine + 2 5'-Deoxyadenosine (R06895, EC 1.3.98.3). Catalysed by oxygen-independent coproporphyrinogen III oxidase: hemN (DVA44_23450).
9. Protoporphyrinogen IX <=> Protoporphyrin. Protoporphyrinogen IX + 3 Quinone <=> Protoporphyrin + 3 Hydroquinone (R09489, EC 1.3.5.3). Catalysed by menaquinone-dependent protoporphyrinogen oxidase: DVA44_22530.
10. Protoporphyrin <=> Heme. Protoporphyrin + Fe2+ <=> Heme + 2 H+ (R00310, EC 4.98.1.1). Catalysed by protoporphyrin/coproporphyrin ferrochelatase: DVA44_18390.

[Histidine biosynthesis, PRPP => histidine (module M00026, complete in this genome)]
1. 5-Phospho-alpha-D-ribose 1-diphosphate <=> 1-(5-Phospho-D-ribosyl)-ATP. 1-(5-Phospho-D-ribosyl)-ATP + Diphosphate <=> ATP + 5-Phospho-alpha-D-ribose 1-diphosphate (R01071, EC 2.4.2.17). Catalysed by ATP phosphoribosyltransferase: DVA44_08040.
2. 1-(5-Phospho-D-ribosyl)-ATP <=> Phosphoribosyl-AMP. 1-(5-Phospho-D-ribosyl)-ATP + H2O <=> Phosphoribosyl-AMP + Diphosphate (R04035, EC 3.6.1.31). Catalysed by phosphoribosyl-AMP cyclohydrolase / phosphoribosyl-ATP pyrophosphohydrolase: DVA44_08005.
3. Phosphoribosyl-AMP <=> 5-(5-Phospho-D-ribosylaminoformimino)-1-(5-phosphoribosyl)-imidazole-4-carboxamide. Phosphoribosyl-AMP + H2O <=> 5-(5-Phospho-D-ribosylaminoformimino)-1-(5-phosphoribosyl)-imidazole-4-carboxamide (R04037, EC 3.5.4.19). Catalysed by phosphoribosyl-AMP cyclohydrolase / phosphoribosyl-ATP pyrophosphohydrolase: DVA44_08005.
4. 5-(5-Phospho-D-ribosylaminoformimino)-1-(5-phosphoribosyl)-imidazole-4-carboxamide <=> N-(5'-Phospho-D-1'-ribulosylformimino)-5-amino-1-(5''-phospho-D-ribosyl)-4-imidazolecarboxamide (R04640, EC 5.3.1.16). Catalysed by phosphoribosylformimino-5-aminoimidazole carboxamide ribotide isomerase: hisA (DVA44_08015).
5. N-(5'-Phospho-D-1'-ribulosylformimino)-5-amino-1-(5''-phospho-D-ribosyl)-4-imidazolecarboxamide <=> D-erythro-1-(Imidazol-4-yl)glycerol 3-phosphate. N-(5'-Phospho-D-1'-ribulosylformimino)-5-amino-1-(5''-phospho-D-ribosyl)-4-imidazolecarboxamide + L-Glutamine <=> D-erythro-1-(Imidazol-4-yl)glycerol 3-phosphate + 1-(5'-Phosphoribosyl)-5-amino-4-imidazolecarboxamide + L-Glutamate (R04558, EC 4.3.2.10). Catalysed by imidazole glycerol-phosphate synthase subunit HisF: hisF (DVA44_08010); imidazole glycerol-phosphate synthase subunit HisH: hisH (DVA44_08020).
6. D-erythro-1-(Imidazol-4-yl)glycerol 3-phosphate <=> 3-(Imidazol-4-yl)-2-oxopropyl phosphate. D-erythro-1-(Imidazol-4-yl)glycerol 3-phosphate <=> 3-(Imidazol-4-yl)-2-oxopropyl phosphate + H2O (R03457, EC 4.2.1.19). Catalysed by imidazoleglycerol-phosphate dehydratase / histidinol-phosphatase: DVA44_08025.
7. 3-(Imidazol-4-yl)-2-oxopropyl phosphate <=> L-Histidinol phosphate. L-Histidinol phosphate + 2-Oxoglutarate <=> 3-(Imidazol-4-yl)-2-oxopropyl phosphate + L-Glutamate (R03243, EC 2.6.1.9). Catalysed by histidinol-phosphate aminotransferase: DVA44_08030.
8. L-Histidinol phosphate <=> L-Histidinol. L-Histidinol phosphate + H2O <=> L-Histidinol + Orthophosphate (R03013, EC 3.1.3.15). Catalysed by imidazoleglycerol-phosphate dehydratase / histidinol-phosphatase: DVA44_08025.
9. L-Histidinol <=> L-Histidinal. L-Histidinol + NAD+ <=> L-Histidinal + NADH + H+ (R03012, EC 1.1.1.23). Catalysed by histidinol dehydrogenase: hisD (DVA44_08035).
10. L-Histidinal <=> L-Histidine. L-Histidinal + H2O + NAD+ <=> L-Histidine + NADH + H+ (R01163, EC 1.1.1.23). Catalysed by histidinol dehydrogenase: hisD.

[KDO2-lipid A biosynthesis, Raetz pathway, LpxL-LpxM type (module M00060, complete in this genome)]
1. UDP-N-acetyl-alpha-D-glucosamine <=> UDP-3-O-(3-hydroxytetradecanoyl)-N-acetylglucosamine. (3R)-3-Hydroxytetradecanoyl-[acyl-carrier protein] + UDP-N-acetyl-alpha-D-glucosamine <=> Acyl-carrier protein + UDP-3-O-(3-hydroxytetradecanoyl)-N-acetylglucosamine (R04567, EC 2.3.1.129). Catalysed by UDP-N-acetylglucosamine acyltransferase: DVA44_19730.
2. UDP-3-O-(3-hydroxytetradecanoyl)-N-acetylglucosamine <=> UDP-3-O-(3-hydroxytetradecanoyl)-D-glucosamine. UDP-3-O-(3-hydroxytetradecanoyl)-N-acetylglucosamine + H2O <=> UDP-3-O-(3-hydroxytetradecanoyl)-D-glucosamine + Acetate (R04587, EC 3.5.1.108). Catalysed by UDP-3-O-[3-hydroxymyristoyl] N-acetylglucosamine deacetylase: DVA44_20125.
3. UDP-3-O-(3-hydroxytetradecanoyl)-D-glucosamine <=> UDP-2,3-bis(3-hydroxytetradecanoyl)glucosamine. UDP-3-O-(3-hydroxytetradecanoyl)-D-glucosamine + (3R)-3-Hydroxytetradecanoyl-[acyl-carrier protein] <=> UDP-2,3-bis(3-hydroxytetradecanoyl)glucosamine + Acyl-carrier protein (R04550, EC 2.3.1.191). Catalysed by UDP-3-O-[3-hydroxymyristoyl] glucosamine N-acyltransferase: lpxD (DVA44_19740).
4. UDP-2,3-bis(3-hydroxytetradecanoyl)glucosamine <=> Lipid X. UDP-2,3-bis(3-hydroxytetradecanoyl)glucosamine + H2O <=> UMP + Lipid X (R04549, EC 3.6.1.54). Catalysed by UDP-2,3-diacylglucosamine hydrolase: lpxH (DVA44_18255).
5. UDP-2,3-bis(3-hydroxytetradecanoyl)glucosamine + Lipid X <=> Lipid A disaccharide. UDP-2,3-bis(3-hydroxytetradecanoyl)glucosamine + Lipid X <=> UDP + Lipid A disaccharide (R04606, EC 2.4.1.182). Catalysed by lipid-A-disaccharide synthase: DVA44_19725.
6. Lipid A disaccharide <=> 2,3,2'3'-Tetrakis(3-hydroxytetradecanoyl)-D-glucosaminyl-1,6-beta-D-glucosamine 1,4'-bisphosphate. ATP + Lipid A disaccharide <=> ADP + 2,3,2'3'-Tetrakis(3-hydroxytetradecanoyl)-D-glucosaminyl-1,6-beta-D-glucosamine 1,4'-bisphosphate (R04657, EC 2.7.1.130). Catalysed by tetraacyldisaccharide 4'-kinase: DVA44_16000.
7. 2,3,2'3'-Tetrakis(3-hydroxytetradecanoyl)-D-glucosaminyl-1,6-beta-D-glucosamine 1,4'-bisphosphate <=> 3-Deoxy-D-manno-octulosonyl-lipid IV(A). 2,3,2'3'-Tetrakis(3-hydroxytetradecanoyl)-D-glucosaminyl-1,6-beta-D-glucosamine 1,4'-bisphosphate + CMP-3-deoxy-D-manno-octulosonate <=> 3-Deoxy-D-manno-octulosonyl-lipid IV(A) + CMP (R04658, EC 2.4.99.12). Catalysed by 3-deoxy-D-manno-octulosonic-acid transferase: DVA44_00490.
8. 3-Deoxy-D-manno-octulosonyl-lipid IV(A) <=> KDO2-lipid IVA. 3-Deoxy-D-manno-octulosonyl-lipid IV(A) + CMP-3-deoxy-D-manno-octulosonate <=> KDO2-lipid IVA + CMP (R05074, EC 2.4.99.13). Catalysed by 3-deoxy-D-manno-octulosonic-acid transferase: DVA44_00490.
9. KDO2-lipid IVA <=> Lauroyl-KDO2-lipid IV(A). Dodecanoyl-[acyl-carrier protein] + KDO2-lipid IVA <=> Lauroyl-KDO2-lipid IV(A) + Acyl-carrier protein (R05146, EC 2.3.1.241). Catalysed by Kdo2-lipid IVA lauroyltransferase/acyltransferase: lpxL (DVA44_15205).
10. Lauroyl-KDO2-lipid IV(A) <=> KDO2-lipid A. Tetradecanoyl-[acp] + Lauroyl-KDO2-lipid IV(A) <=> KDO2-lipid A + Acyl-carrier protein (R05075, EC 2.3.1.243). Catalysed by lauroyl-Kdo2-lipid IVA myristoyltransferase: msbB (DVA44_09215).

[Glycolysis (Embden-Meyerhof pathway), glucose => pyruvate (module M00001, complete in this genome)]
1. alpha-D-Glucose <=> alpha-D-Glucose 6-phosphate. ATP + alpha-D-Glucose <=> ADP + alpha-D-Glucose 6-phosphate (R01786, EC 2.7.1.2). Catalysed by glucokinase: DVA44_06590.
2. alpha-D-Glucose 6-phosphate <=> D-Fructose 6-phosphate. Reaction R13199 (DVA44_22430), as in step 9 of module M00004.
3. D-Fructose 6-phosphate <=> D-Fructose 1,6-bisphosphate. ATP + D-Fructose 6-phosphate <=> ADP + D-Fructose 1,6-bisphosphate (R00756, EC 2.7.1.11). Catalysed by 6-phosphofructokinase 1: pfkA (DVA44_23175); 6-phosphofructokinase 2: DVA44_14120.
4. D-Fructose 1,6-bisphosphate <=> Glycerone phosphate + D-Glyceraldehyde 3-phosphate (R01068, EC 4.1.2.13). Catalysed by fructose-bisphosphate aldolase, class II: DVA44_04090, DVA44_22170; fructose-bisphosphate aldolase, class I: DVA44_07680.
5. Glycerone phosphate <=> D-Glyceraldehyde 3-phosphate. D-Glyceraldehyde 3-phosphate <=> Glycerone phosphate (R01015, EC 5.3.1.1). Catalysed by triosephosphate isomerase (TIM): DVA44_23155.
6. D-Glyceraldehyde 3-phosphate <=> 3-Phospho-D-glyceroyl phosphate. D-Glyceraldehyde 3-phosphate + Orthophosphate + NAD+ <=> 3-Phospho-D-glyceroyl phosphate + NADH + H+ (R01061, EC 1.2.1.12). Catalysed by glyceraldehyde 3-phosphate dehydrogenase (phosphorylating): gap (DVA44_11070), DVA44_14355.
7. 3-Phospho-D-glyceroyl phosphate <=> 3-Phospho-D-glycerate. ATP + 3-Phospho-D-glycerate <=> ADP + 3-Phospho-D-glyceroyl phosphate (R01512, EC 2.7.2.3). Catalysed by phosphoglycerate kinase: DVA44_04085.
8. 3-Phospho-D-glycerate <=> 2-Phospho-D-glycerate. 2-Phospho-D-glycerate <=> 3-Phospho-D-glycerate (R01518, EC 5.4.2.11, 5.4.2.12). Catalysed by 2,3-bisphosphoglycerate-dependent phosphoglycerate mutase: DVA44_17085; 2,3-bisphosphoglycerate-independent phosphoglycerate mutase: DVA44_00570; 2,3-bisphosphoglycerate-dependent phosphoglycerate mutase: DVA44_20565.
9. 2-Phospho-D-glycerate <=> Phosphoenolpyruvate. 2-Phospho-D-glycerate <=> Phosphoenolpyruvate + H2O (R00658, EC 4.2.1.11). Catalysed by enolase 1/2/3: DVA44_04745.
10. Phosphoenolpyruvate <=> Pyruvate. ATP + Pyruvate <=> ADP + Phosphoenolpyruvate (R00200, EC 2.7.1.40). Catalysed by pyruvate kinase: pyk (DVA44_09220), DVA44_13890.

[Lysine biosynthesis, succinyl-DAP pathway, aspartate => lysine (module M00016, complete in this genome)]
1. L-Aspartate <=> 4-Phospho-L-aspartate. ATP + L-Aspartate <=> ADP + 4-Phospho-L-aspartate (R00480, EC 2.7.2.4). Catalysed by aspartate kinase: lysC (DVA44_22435); bifunctional aspartokinase / homoserine dehydrogenase 1: DVA44_20515; bifunctional aspartokinase / homoserine dehydrogenase 2: DVA44_23060.
2. 4-Phospho-L-aspartate <=> L-Aspartate 4-semialdehyde. L-Aspartate 4-semialdehyde + Orthophosphate + NADP+ <=> 4-Phospho-L-aspartate + NADPH + H+ (R02291, EC 1.2.1.11). Catalysed by aspartate-semialdehyde dehydrogenase: asd (DVA44_01570).
3. L-Aspartate 4-semialdehyde <=> (2S,4S)-4-Hydroxy-2,3,4,5-tetrahydrodipicolinate. L-Aspartate 4-semialdehyde + Pyruvate <=> (2S,4S)-4-Hydroxy-2,3,4,5-tetrahydrodipicolinate + H2O (R10147, EC 4.3.3.7). Catalysed by 4-hydroxy-tetrahydrodipicolinate synthase: DVA44_06290, DVA44_11095, DVA44_12375.
4. (2S,4S)-4-Hydroxy-2,3,4,5-tetrahydrodipicolinate <=> 2,3,4,5-Tetrahydrodipicolinate. 2,3,4,5-Tetrahydrodipicolinate + NAD+ + H2O <=> (2S,4S)-4-Hydroxy-2,3,4,5-tetrahydrodipicolinate + NADH + H+ (R04198, EC 1.17.1.8). Catalysed by 4-hydroxy-tetrahydrodipicolinate reductase: DVA44_20400. Alternatively: 2,3,4,5-Tetrahydrodipicolinate + NADP+ + H2O <=> (2S,4S)-4-Hydroxy-2,3,4,5-tetrahydrodipicolinate + NADPH + H+ (R04199, EC 1.17.1.8). Catalysed by 4-hydroxy-tetrahydrodipicolinate reductase: DVA44_20400.
5. 2,3,4,5-Tetrahydrodipicolinate <=> N-Succinyl-2-L-amino-6-oxoheptanedioate. Succinyl-CoA + 2,3,4,5-Tetrahydrodipicolinate + H2O <=> CoA + N-Succinyl-2-L-amino-6-oxoheptanedioate (R04365, EC 2.3.1.117). Catalysed by 2,3,4,5-tetrahydropyridine-2,6-dicarboxylate N-succinyltransferase: dapD (DVA44_19805).
6. N-Succinyl-2-L-amino-6-oxoheptanedioate <=> N-Succinyl-LL-2,6-diaminoheptanedioate. N-Succinyl-LL-2,6-diaminoheptanedioate + 2-Oxoglutarate <=> N-Succinyl-2-L-amino-6-oxoheptanedioate + L-Glutamate (R04475, EC 2.6.1.17). Catalysed by acetylornithine/N-succinyldiaminopimelate aminotransferase: DVA44_01860.
7. N-Succinyl-LL-2,6-diaminoheptanedioate <=> LL-2,6-Diaminoheptanedioate. N-Succinyl-LL-2,6-diaminoheptanedioate + H2O <=> Succinate + LL-2,6-Diaminoheptanedioate (R02734, EC 3.5.1.18). Catalysed by succinyl-diaminopimelate desuccinylase: DVA44_06325.
8. LL-2,6-Diaminoheptanedioate <=> meso-2,6-Diaminoheptanedioate (R02735, EC 5.1.1.7). Catalysed by diaminopimelate epimerase: DVA44_22725.
9. meso-2,6-Diaminoheptanedioate <=> L-Lysine. meso-2,6-Diaminoheptanedioate <=> L-Lysine + CO2 (R00451, EC 4.1.1.20). Catalysed by diaminopimelate decarboxylase: DVA44_04465.

[Methionine biosynthesis, aspartate => homoserine => methionine (module M00017, complete in this genome)]
1. L-Aspartate <=> 4-Phospho-L-aspartate. Reaction R00480 (lysC, DVA44_20515, DVA44_23060), as in step 1 of module M00016.
2. 4-Phospho-L-aspartate <=> L-Aspartate 4-semialdehyde. Reaction R02291 (asd), as in step 2 of module M00016.
3. L-Aspartate 4-semialdehyde <=> L-Homoserine. L-Homoserine + NAD+ <=> L-Aspartate 4-semialdehyde + NADH + H+ (R01773, EC 1.1.1.3). Catalysed by bifunctional aspartokinase / homoserine dehydrogenase 1: DVA44_20515; bifunctional aspartokinase / homoserine dehydrogenase 2: DVA44_23060. Alternatively: L-Homoserine + NADP+ <=> L-Aspartate 4-semialdehyde + NADPH + H+ (R01775, EC 1.1.1.3). Catalysed by bifunctional aspartokinase / homoserine dehydrogenase 1: DVA44_20515; bifunctional aspartokinase / homoserine dehydrogenase 2: DVA44_23060.
4. L-Homoserine <=> O-Succinyl-L-homoserine. Succinyl-CoA + L-Homoserine <=> CoA + O-Succinyl-L-homoserine (R01777, EC 2.3.1.46). Catalysed by homoserine O-succinyltransferase/O-acetyltransferase: DVA44_22505.
5. O-Succinyl-L-homoserine <=> L-Cystathionine. O-Succinyl-L-homoserine + L-Cysteine <=> L-Cystathionine + Succinate (R03260, EC 2.5.1.48). Catalysed by cystathionine gamma-synthase: DVA44_23065.
6. From the product of step 3: L-Homoserine <=> O-Phospho-L-homoserine. ATP + L-Homoserine <=> ADP + O-Phospho-L-homoserine (R01771, EC 2.7.1.39). Catalysed by homoserine kinase: DVA44_20510.
7. O-Phospho-L-homoserine <=> L-Cystathionine. Reaction R13363. No gene is listed for this step.
8. L-Cystathionine <=> L-Homocysteine. L-Cystathionine + H2O <=> L-Homocysteine + Ammonia + Pyruvate (R01286, EC 4.4.1.13). Catalysed by cysteine-S-conjugate beta-lyase: DVA44_03615; cysteine-S-conjugate beta-lyase: DVA44_13515.
9. L-Homocysteine <=> L-Methionine. 5-Methyltetrahydrofolate + L-Homocysteine <=> Tetrahydrofolate + L-Methionine (R00946, EC 2.1.1.13). Catalysed by 5-methyltetrahydrofolate--homocysteine methyltransferase: DVA44_22480. Alternatively: 5-Methyltetrahydropteroyltri-L-glutamate + L-Homocysteine <=> Tetrahydropteroyltri-L-glutamate + L-Methionine (R04405, EC 2.1.1.14). Catalysed by 5-methyltetrahydropteroyltriglutamate--homocysteine methyltransferase: DVA44_11335, DVA44_22645.

[Pimeloyl-ACP biosynthesis, BioC-BioH pathway, malonyl-ACP => pimeloyl-ACP (module M00572, complete in this genome)]
1. Malonyl-[acyl-carrier protein] <=> Malonyl-[acp] methyl ester. S-Adenosyl-L-methionine + Malonyl-[acyl-carrier protein] <=> S-Adenosyl-L-homocysteine + Malonyl-[acp] methyl ester (R09543, EC 2.1.1.197). Catalysed by malonyl-CoA O-methyltransferase: DVA44_16960.
2. Malonyl-[acp] methyl ester <=> 3-Ketoglutaryl-[acp] methyl ester. Malonyl-[acp] methyl ester + Malonyl-[acyl-carrier protein] <=> 3-Ketoglutaryl-[acp] methyl ester + CO2 + Acyl-carrier protein (R10115, EC 2.3.1.179, 2.3.1.41). Catalysed by 3-oxoacyl-[acyl-carrier-protein] synthase I: DVA44_06780; 3-oxoacyl-[acyl-carrier-protein] synthase II: DVA44_01200, DVA44_14985.
3. 3-Ketoglutaryl-[acp] methyl ester <=> 3-Hydroxyglutaryl-[acp] methyl ester. 3-Ketoglutaryl-[acp] methyl ester + NADPH + H+ <=> 3-Hydroxyglutaryl-[acp] methyl ester + NADP+ (R10116, EC 1.1.1.100). Catalysed by 3-oxoacyl-[acyl-carrier protein] reductase: DVA44_01215, DVA44_03725, DVA44_06200, DVA44_09655, DVA44_14995, DVA44_17705.
4. 3-Hydroxyglutaryl-[acp] methyl ester <=> Enoylglutaryl-[acp] methyl ester. 3-Hydroxyglutaryl-[acp] methyl ester <=> Enoylglutaryl-[acp] methyl ester + H2O (R10117, EC 4.2.1.59). Catalysed by 3-hydroxyacyl-[acyl-carrier-protein] dehydratase: DVA44_19735.
5. Enoylglutaryl-[acp] methyl ester <=> Glutaryl-[acp] methyl ester. Enoylglutaryl-[acp] methyl ester + NADPH + H+ <=> Glutaryl-[acp] methyl ester + NADP+ (R10118, EC 1.3.1.10). Catalysed by enoyl-[acyl-carrier protein] reductase I: fabI.
6. Glutaryl-[acp] methyl ester <=> 3-Ketopimeloyl-[acp] methyl ester. Glutaryl-[acp] methyl ester + Malonyl-[acyl-carrier protein] <=> 3-Ketopimeloyl-[acp] methyl ester + CO2 + Acyl-carrier protein (R10119, EC 2.3.1.179, 2.3.1.41). Catalysed by 3-oxoacyl-[acyl-carrier-protein] synthase I: DVA44_06780; 3-oxoacyl-[acyl-carrier-protein] synthase II: DVA44_01200, DVA44_14985.
7. 3-Ketopimeloyl-[acp] methyl ester <=> 3-Hydroxypimeloyl-[acp] methyl ester. 3-Ketopimeloyl-[acp] methyl ester + NADPH + H+ <=> 3-Hydroxypimeloyl-[acp] methyl ester + NADP+ (R10120, EC 1.1.1.100). Catalysed by 3-oxoacyl-[acyl-carrier protein] reductase: DVA44_01215, DVA44_03725, DVA44_06200, DVA44_09655, DVA44_14995, DVA44_17705.
8. 3-Hydroxypimeloyl-[acp] methyl ester <=> Enoylpimeloyl-[acp] methyl ester. 3-Hydroxypimeloyl-[acp] methyl ester <=> Enoylpimeloyl-[acp] methyl ester + H2O (R10121, EC 4.2.1.59). Catalysed by 3-hydroxyacyl-[acyl-carrier-protein] dehydratase: DVA44_19735.
9. Enoylpimeloyl-[acp] methyl ester <=> Pimeloyl-[acyl-carrier protein] methyl ester. Enoylpimeloyl-[acp] methyl ester + NADPH + H+ <=> Pimeloyl-[acyl-carrier protein] methyl ester + NADP+ (R10122, EC 1.3.1.10). Catalysed by enoyl-[acyl-carrier protein] reductase I: fabI.
10. Pimeloyl-[acyl-carrier protein] methyl ester <=> Pimeloyl-[acyl-carrier protein]. Pimeloyl-[acyl-carrier protein] methyl ester + H2O <=> Pimeloyl-[acyl-carrier protein] + Methanol (R09725, EC 3.1.1.85). Catalysed by pimeloyl-[acyl-carrier protein] methyl ester esterase: DVA44_01650.

[Menaquinone biosynthesis, chorismate (+ polyprenyl-PP) => menaquinol (module M00116, complete in this genome)]
1. Chorismate <=> Isochorismate (R01717, EC 5.4.4.2). Catalysed by isochorismate synthase: DVA44_17765; menaquinone-specific isochorismate synthase: DVA44_07050.
2. Isochorismate <=> 2-Succinyl-5-enolpyruvyl-6-hydroxy-3-cyclohexene-1-carboxylate. Isochorismate + 2-Oxoglutarate <=> 2-Succinyl-5-enolpyruvyl-6-hydroxy-3-cyclohexene-1-carboxylate + CO2 (R08165, EC 2.2.1.9). Catalysed by 2-succinyl-5-enolpyruvyl-6-hydroxy-3-cyclohexene-1-carboxylate synthase: DVA44_07055.
